KBase model GCF_000019725.1: Butanoate metabolism
Organism: Methylobacterium radiotolerans JCM 2831
3 reactions and 12 genes.
The model file names no subsystems; reactions are grouped by the subsystem or pathway that their identifiers have in BiGG, VMH, KEGG or MetaCyc, so a group may be only a fragment of its pathway.

- Acetate + Butyryl-CoA ⇌ Acetyl-CoA + Butyrate in the cytosol. Butanoyl-CoA:acetate CoA-transferase (EC 2.8.3.8), encoded by MRAD2831_RS33755 and MRAD2831_RS43905.
- NAD + D-Malate → NADH + CO2 + Pyruvate in the cytosol. (R)-Malate:NAD+ oxidoreductase (decarboxylating) (EC 1.1.1.83), encoded by MRAD2831_RS51790 and MRAD2831_RS35840.
- ATP + CoA + Acetoacetate → PPi + AMP + H+ + Acetoacetyl-CoA in the cytosol. Acetoacetate:CoA ligase (AMP-forming) (EC 6.2.1.16), encoded by MRAD2831_RS55375 and MRAD2831_RS36520 and MRAD2831_RS32340 and MRAD2831_RS39280 and MRAD2831_RS34785 and MRAD2831_RS41010 and MRAD2831_RS60700 and MRAD2831_RS46900.

Genes: MRAD2831_RS33755, MRAD2831_RS43905, MRAD2831_RS51790, MRAD2831_RS35840, MRAD2831_RS55375, MRAD2831_RS36520, MRAD2831_RS32340, MRAD2831_RS39280, MRAD2831_RS34785, MRAD2831_RS41010, MRAD2831_RS60700, MRAD2831_RS46900